Exchange and demand reactions in Chlorobium phaeobacteroides BS1
Subsystem of EMBL GEMs Chlorobium phaeobacteroides BS1, a genome-scale metabolic model of Chlorobium phaeobacteroides BS1. It holds 109 reactions.

Boundary reactions, extracellular space, both ways: (S)-Propane-1,2-diol; D-Glucose; H2O; H+; 2-Phosphoglycolate; L-Leucine; 3-Methylbutanoic acid; 3-Oxoadipate; L-Alanine; Chloride; 5-Methylthio-D-ribose; 4-Aminobutanoate; Acetaldehyde; Acetate; Choline; N-Acetyl-D-mannosamine; Phosphate; Ammonium; D-Alanyl-D-alanine; L-Asparagine; D-Alanine; Glycine; Cys-Gly; Maltose; Fe3+; Arsenite; Arsenate; Potassium; L-Proline; Methanol; Butyrate (n-C4:0); Calcium; Magnesium; Mn2+; Co2+; Zinc; Formate; Oxalate; CO2; Cu2+; Hydrogen cyanide; O2; L-Glutamate; D-Serine; Phosphoethanolamine KDO(2)-lipid (A); Ethanol; H2; Formaldehyde; Fe2+; Fe-enterobactin; D-Fructose; Sn-Glycero-3-phosphoethanolamine; D-Gluconate; D-Glucuronate; Glycine betaine; Glycerol; 3-hydroxy tetradecanoate (n-C14:0); 4-Amino-4-deoxy-L-arabinose modified core oligosaccharide lipid A (G. metallireducens, variant 1); 4-Amino-4-deoxy-L-arabinose modified core oligosaccharide lipid B (G. metallireducens, variant 1); 4-Amino-4-deoxy-L-arabinose modified core oligosaccharide lipid A (G. metallireducens, variant 2); Guanine; Hydrogen sulfide; Protoheme; 4-Hydroxyphenylacetate; Hypoxanthine; L-Isoleucine; Myo-Inositol; KDO(2)-lipid IV(A); KDO(2)-lipid IV(B); L-alanine-L-glutamate; KDO(2)-lipid (A); KDO(2)-lipid (B); Two linked disacharide pentapeptide murein units (uncrosslinked, middle of chain); Two disacharide linked murein units, pentapeptide crosslinked tetrapeptide (A2pm->D-ala) (middle of chain); Three disacharide linked murein units (pentapeptide crosslinked tetrapeptide (A2pm->D-ala) tetrapeptide corsslinked tetrapeptide (A2pm->D-ala)) (middle of chain); Two disacharide linked murein units, tetrapeptide corsslinked tetrapeptide (A2pm->D-ala) (middle of chain); Three disacharide linked murein units (tetrapeptide crosslinked tetrapeptide (A2pm->D-ala) & tetrapeptide corsslinked tetrapeptide (A2pm->D-ala)) (middle of chain); Two linked disacharide pentapeptide and tetrapeptide murein units (uncrosslinked, middle of chain); Two linked disacharide tetrapeptide murein units (uncrosslinked, middle of chain); Two linked disacharide tetrapeptide and tripeptide murein units (uncrosslinked, middle of chain); Two linked disacharide pentapeptide and tripeptide murein units (uncrosslinked, middle of chain); Undecaprenyl diphosphate; Nitrogen; Nicotinate; Nitrite; Nitrate; Undecaprenyl diphosphate galactose-rhamnose-mannose-abequose-acetyl; Propionate (n-C3:0); L-Prolinylglycine; Putrescine; Pyruvate; Sulfate; L-Valine; Spermidine; Thiocyanate; D-Ribose; Salmochelin-S4; Sulfite; Sulfur; Thymine; Toluene; Thiosulfate; Undecaprenyl phosphate; Xanthine.

Boundary reactions, cytosol, leaves the system: P-Cresol; 4-Hydroxy-benzyl alcohol; 5'-deoxyribose; Lipoate (protein bound); Siroheme.